metaCycRxns (SysBioChalmers/RAVEN): 3-hydroxy-4-methyl-anthranilate biosynthesis II
Organism: an organism or community that the file does not name
5 reactions.

- O2 + L-Tryptophan → N-formyl-L-kynurenine. D-tryptophan:oxygen 2,3-oxidoreductase (decyclizing) (EC 1.13.11.11, 1.13.11.52), no gene assigned.
- N-formyl-L-kynurenine + H2O → L-Kynurenine + Formate + H+. aryl-formylamine amidohydrolase (EC 3.5.1.9), no gene assigned.
- L-Kynurenine + NADPH + O2 + H+ → 3-Hydroxykynurenine + NADP + H2O. Kynurenine 3-monooxygenase (EC 1.14.13.9), no gene assigned.
- 3-Hydroxykynurenine + S-Adenosyl-L-methionine → S-Adenosyl-homocysteine + 3-hydroxy-4-methyl-L-kynurenine + H+. RXN-17499, no gene assigned. PMID 20945860.
- 3-hydroxy-4-methyl-L-kynurenine + H2O → 3-Hydroxy-4-methylanthranilate + L-Alanine + H+. RXN-17500, no gene assigned.